Transport reactions in Homo sapiens (part 10 of 22)
Subsystem of blankName (saracardoso/Metabolic_Models), a genome-scale metabolic model of Homo sapiens. It holds 4034 reactions and 586 genes.

1435. MAR06184
   glutathionyl-leukotriene C4 [cytosol] + HCO3- [cytosol] + prostaglandin D2 [extracellular] → glutathionyl-leukotriene C4 [extracellular] + HCO3- [extracellular] + prostaglandin D2 [cytosol]
   Genes: SLCO1B1
   Evidence: PMID 14579113, 11076396
   MetaNetX MNXR106175 Closed in the default model.

1436. MAR06199
   glutathionyl-leukotriene C4 [cytosol] + HCO3- [cytosol] + prostaglandin F2alpha [extracellular] → glutathionyl-leukotriene C4 [extracellular] + HCO3- [extracellular] + prostaglandin F2alpha [cytosol]
   Genes: SLCO1B1
   Evidence: PMID 14579113, 11076396
   MetaNetX MNXR106190 Closed in the default model.

1437. Resistance-Nodulation-Cell Division (Rnd) Tcdb:2.A.60.1.14 (MAR02390)
   glutathionyl-leukotriene C4 [cytosol] + HCO3- [cytosol] + Chenodeoxycholate [extracellular] → glutathionyl-leukotriene C4 [extracellular] + HCO3- [extracellular] + Chenodeoxycholate [cytosol]
   Genes: SLCO1A2
   Evidence: PMID 11076394, 11076396, 14579113
   MetaNetX MNXR106054 Closed in the default model.

1438. ATP-Binding Cassette (ABC) Tcdb:3.A.1.208.2 (MAR02276)
   ATP [cytosol] + H2O [cytosol] + Chenodeoxycholate [cytosol] → ADP [cytosol] + H+ [cytosol] + Pi [cytosol] + Chenodeoxycholate [extracellular]
   Genes: ABCC2
   Evidence: PMID 14716480, 15209530, 15297262
   MetaNetX MNXR105414 Closed in the default model.

1439. Glycoside-Pentoside-Hexuronide (Gph):Cation Symporter Tcdb:2.A.28.1.1 (MAR02384)
   2 Na+ [extracellular] + Chenodeoxycholate [extracellular] → 2 Na+ [cytosol] + Chenodeoxycholate [cytosol]
   Genes: SLC10A1
   Evidence: PMID 11076396, 11819755, 17404808, 6384004
   MetaNetX MNXR105478 Closed in the default model.

1440. Facilitated Diffusion (MAR02277)
   Chenodeoxycholate [cytosol] → Chenodeoxycholate [endoplasmic reticulum]
   Evidence: PMID 15975683
   MetaNetX MNXR105415 Closed in the default model.

1441. Formation of Sulfochenodeoxycholate (MAR10447)
   PAPS + Chenodeoxycholate → H+ + PAP + sulfochenodeoxycholate  (cytosol)
   Genes: SULT2A1
   Evidence: PMID 19131563, 16949895 Closed in the default model.

1442. Resistance-Nodulation-Cell Division (Rnd) Tcdb:2.A.60.1.14 (MAR02392)
   HCO3- [cytosol] + S-glutathionyl-2-4-dinitrobenzene [cytosol] + Chenodeoxycholate [extracellular] → HCO3- [extracellular] + S-glutathionyl-2-4-dinitrobenzene [extracellular] + Chenodeoxycholate [cytosol]
   Genes: SLCO1A2
   Evidence: PMID 11076394, 11076396, 14579113
   MetaNetX MNXR106055 Closed in the default model.

1443. Resistance-Nodulation-Cell Division (Rnd) Tcdb:2.A.60.1.14 (MAR02394)
   HCO3- [cytosol] + S-glutathionyl-ethacrynic acid [cytosol] + Chenodeoxycholate [extracellular] → HCO3- [extracellular] + S-glutathionyl-ethacrynic acid [extracellular] + Chenodeoxycholate [cytosol]
   Genes: SLCO1A2
   Evidence: PMID 11076394, 11076396, 14579113
   MetaNetX MNXR106056

1444. MAR06135
   dehydroepiandrosterone sulfate [extracellular] + HCO3- [cytosol] + S-glutathionyl-ethacrynic acid [cytosol] → dehydroepiandrosterone sulfate [cytosol] + HCO3- [extracellular] + S-glutathionyl-ethacrynic acid [extracellular]
   Genes: SLCO1B1
   Evidence: PMID 14579113, 11076396
   MetaNetX MNXR106126 Closed in the default model.

1445. MAR06249
   dehydroepiandrosterone sulfate [extracellular] → dehydroepiandrosterone sulfate [cytosol]
   Genes: ABCC11 or SLCO2B1
   Evidence: PMID 12883891, 12856180, 11023036, 1554704, 18021224, 4553030, 793184, 8725559, 8781017, 12739169
   MetaNetX MNXR97397 Closed in the default model.

1446. MAR08847
   dehydroepiandrosterone sulfate [extracellular] + HCO3- [cytosol] → dehydroepiandrosterone sulfate [cytosol] + HCO3- [extracellular]
   Genes: SLCO1A2 or SLCO1B3 or SLCO1B1 or SLCO2B1
   MetaNetX MNXR97398 Closed in the default model.

1447. MAR06131
   estrone 3-sulfate [extracellular] + HCO3- [cytosol] + S-glutathionyl-2-4-dinitrobenzene [cytosol] → estrone 3-sulfate [cytosol] + HCO3- [extracellular] + S-glutathionyl-2-4-dinitrobenzene [extracellular]
   Genes: SLCO1B1
   Evidence: PMID 14579113, 11076396
   MetaNetX MNXR106122 Closed in the default model.

1448. MAR06132
   estrone 3-sulfate [extracellular] + HCO3- [cytosol] + S-glutathionyl-ethacrynic acid [cytosol] → estrone 3-sulfate [cytosol] + HCO3- [extracellular] + S-glutathionyl-ethacrynic acid [extracellular]
   Genes: SLCO1B1
   Evidence: PMID 14579113, 11076396
   MetaNetX MNXR106123 Closed in the default model.

1449. MAR06248
   estrone 3-sulfate [extracellular] → estrone 3-sulfate [cytosol]
   Genes: SLCO2B1
   Evidence: PMID 12883891, 12856180, 11023036, 1554704, 18021224, 4553030, 793184, 8725559, 8781017, 12739169
   MetaNetX MNXR106234 Closed in the default model.

1450. MAR07946
   estrone 3-sulfate [extracellular] + 2 Na+ [extracellular] → estrone 3-sulfate [cytosol] + 2 Na+ [cytosol]
   Genes: SLC10A1 or SLC10A2
   MetaNetX MNXR97964

1451. Estrone-Sulphate Transport by ABCa8 (MAR09881)
   ATP [cytosol] + estrone 3-sulfate [extracellular] + H2O [cytosol] → ADP [cytosol] + estrone 3-sulfate [cytosol] + H+ [cytosol] + Pi [cytosol]
   Genes: ABCA8
   Rhea 65957, 65956 Closed in the default model.

1452. MAR08632
   bilirubin-monoglucuronoside [extracellular] + HCO3- [cytosol] → bilirubin-monoglucuronoside [cytosol] + HCO3- [extracellular]
   Genes: SLCO1B3 or SLCO1B1
   MetaNetX MNXR96255 Closed in the default model.

1453. MAR06138
   bilirubin-bisglucuronoside [extracellular] + HCO3- [cytosol] + S-glutathionyl-ethacrynic acid [cytosol] → bilirubin-bisglucuronoside [cytosol] + HCO3- [extracellular] + S-glutathionyl-ethacrynic acid [extracellular]
   Genes: SLCO1B1
   Evidence: PMID 14579113, 11076396
   MetaNetX MNXR106129 Closed in the default model.

1454. MAR08631
   bilirubin-bisglucuronoside [extracellular] + HCO3- [cytosol] → bilirubin-bisglucuronoside [cytosol] + HCO3- [extracellular]
   Genes: SLCO1B1
   MetaNetX MNXR96251 Closed in the default model.

1455. MAR08660
   cholate [extracellular] + 2 Na+ [extracellular] → cholate [cytosol] + 2 Na+ [cytosol]
   Genes: SLC10A1 or SLC10A2
   MetaNetX MNXR96696 Closed in the default model.

1456. MAR01666, EC 6.2.1.7
   cholate [mitochondria] → cholate [cytosol]
   Genes: SLC27A5 or SLC27A2
   Evidence: PMID 12543708
   MetaNetX MNXR125298

1457. MAR01679
   5beta-cholestane-3alpha,7alpha-diol [cytosol] → 5beta-cholestane-3alpha,7alpha-diol [mitochondria]
   Evidence: PMID 12543708
   MetaNetX MNXR105426, MNXR125301 Closed in the default model.

1458. MAR01694, EC 2.3.1.176, 2.3.1.16
   3alpha,7alpha-dihydroxy-5beta-cholestanate [cytosol] ⇌ 3alpha,7alpha-dihydroxy-5beta-cholestanate [mitochondria]
   Genes: ACAA1 or HADHB or MYO5B or ACAA2
   Evidence: PMID 12543708
   MetaNetX MNXR125300

1459. Lipid, Flip-Flop Intracellular Transport (MAR00221), EC 4.1.1.34
   3alpha,7alpha-dihydroxy-5beta-cholestanate [mitochondria] ⇌ 3alpha,7alpha-dihydroxy-5beta-cholestanate [peroxisome]
   Evidence: PMID 12840657
   MetaNetX MNXR97377

1460. MAR01695
   3alpha,7alpha-dihydroxy-5beta-cholestanate [cytosol] → 3alpha,7alpha-dihydroxy-5beta-cholestanate [endoplasmic reticulum]
   Evidence: PMID 12543708
   MetaNetX MNXR97377 Closed in the default model.

1461. MAR01696
   3alpha,7alpha-dihydroxy-5beta-cholestanate [cytosol] + ATP [cytosol] + H2O [cytosol] → 3alpha,7alpha-dihydroxy-5beta-cholestanate [peroxisome] + ADP [cytosol] + H+ [cytosol] + Pi [cytosol]
   Genes: ABCD3
   Evidence: PMID 17173541
   MetaNetX MNXR106327

1462. MAR01701
   25(R)DHCA-CoA [cytosol] ⇌ 25(R)DHCA-CoA [peroxisome]
   Evidence: PMID 12543708
   MetaNetX MNXR105428, MNXR125299

1463. MAR01702
   25(R)DHCA-CoA [endoplasmic reticulum] + 2 ATP [endoplasmic reticulum] + 2 H2O [endoplasmic reticulum] → 25(R)DHCA-CoA [peroxisome] + 2 ADP [endoplasmic reticulum] + 2 H+ [endoplasmic reticulum] + 2 Pi [endoplasmic reticulum]
   Evidence: PMID 12543708, 17034878
   MetaNetX MNXR105423 Closed in the default model.

1464. MAR01717
   chenodeoxycholoyl-CoA [cytosol] ⇌ chenodeoxycholoyl-CoA [peroxisome]
   Evidence: PMID 10884298, 6469982
   MetaNetX MNXR105425

1465. MAR01725
   chenodeoxycholoyl-CoA [cytosol] → chenodeoxycholoyl-CoA [endoplasmic reticulum]
   Evidence: PMID 10884298, 6469982
   MetaNetX MNXR105425 Closed in the default model.

1466. MAR01744
   5beta-cholestan-3alpha,7alpha,12alpha,24(S)-tetrol [cytosol] → 5beta-cholestan-3alpha,7alpha,12alpha,24(S)-tetrol [mitochondria]
   Evidence: PMID 12543708
   MetaNetX MNXR125307

1467. MAR01745
   5beta-cholestan-3alpha,7alpha,24(S)-triol [cytosol] → 5beta-cholestan-3alpha,7alpha,24(S)-triol [mitochondria]
   Evidence: PMID 12543708
   MetaNetX MNXR125302

1468. MAR01752
   tetraHCA [mitochondria] → tetraHCA [cytosol]
   Evidence: PMID 12543708
   MetaNetX MNXR125303

1469. MAR01753
   3,7,24THCA [mitochondria] → 3,7,24THCA [cytosol]
   Evidence: PMID 12543708
   MetaNetX MNXR125308

1470. MAR01758
   25(R)TetraHCA-CoA [cytosol] → 25(R)TetraHCA-CoA [peroxisome]
   Evidence: PMID 12543708
   MetaNetX MNXR125305

1471. MAR01759
   3,7,24THCA-CoA [cytosol] → 3,7,24THCA-CoA [peroxisome]
   Evidence: PMID 12543708
   MetaNetX MNXR125304

1472. MAR01764
   27-hydroxycholesterol [cytosol] → 27-hydroxycholesterol [mitochondria] Closed in the default model.

1473. MAR01772
   5beta-cholestane-3alpha,7alpha,12alpha,26-tetrol [cytosol] → 5beta-cholestane-3alpha,7alpha,12alpha,26-tetrol [mitochondria]
   Evidence: PMID 12543708
   MetaNetX MNXR125311 Closed in the default model.

1474. MAR01774
   5beta-cholestane-3alpha,7alpha,26-triol [cytosol] → 5beta-cholestane-3alpha,7alpha,26-triol [mitochondria]
   Evidence: PMID 12543708
   MetaNetX MNXR105426, MNXR125310 Closed in the default model.

1475. MAR01854
   chenodiol [cytosol] → chenodiol [endoplasmic reticulum]
   Evidence: PMID 15975683
   MetaNetX MNXR105415 Closed in the default model.

1476. MAR01857
   2 ATP [peroxisome] + 2 H2O [peroxisome] + taurocholate [peroxisome] → 2 ADP [peroxisome] + 2 H+ [peroxisome] + 2 Pi [peroxisome] + taurocholate [extracellular]
   Evidence: PMID 12663868, 14716480, 15209530, 15297262, 1599411, 17416343, 9068608
   MetaNetX MNXR104744 Closed in the default model.

1477. MAR01855
   Na+ [extracellular] + taurocholate [extracellular] → Na+ [cytosol] + taurocholate [cytosol]
   Genes: SLC10A1
   Evidence: PMID 6469982 Closed in the default model.

1478. Bile Acid Intracellular Transport (MAR01731), EC 6.2.1.5
   taurocholate [extracellular] → taurocholate [cytosol]
   MetaNetX MNXR104745 Closed in the default model.

1479. Bile Acid Transport by ABCa8 (MAR09906)
   ATP [cytosol] + H2O [cytosol] + taurocholate [extracellular] → ADP [cytosol] + H+ [cytosol] + Pi [cytosol] + taurocholate [cytosol]
   Genes: ABCA8
   Rhea 65965, 65964 Closed in the default model.

1480. MAR01861
   2 ATP [peroxisome] + 2 H2O [peroxisome] + taurochenodeoxycholate [peroxisome] → 2 ADP [peroxisome] + 2 H+ [peroxisome] + 2 Pi [peroxisome] + taurochenodeoxycholate [extracellular]
   Evidence: PMID 15297262, 17416343
   MetaNetX MNXR105431 Closed in the default model.

1481. Bile Acid Intracellular Transport (MAR01733), EC 4.2.1.17
   taurochenodeoxycholate [extracellular] → taurochenodeoxycholate [cytosol]
   MetaNetX MNXR104750 Closed in the default model.

1482. MAR04271, EC 1.6.1.1, 1.6.1.2
   NADH [mitochondria] + NADP+ [mitochondria] + H+ [inner mitochondria] → H+ [mitochondria] + NAD+ [mitochondria] + NADPH [mitochondria]
   Genes: NNT
   Evidence: PMID 10216162, 12223207
   Rhea 47994, 47992; KEGG R00112; MetaNetX MNXR101898, MNXR104804 Closed in the default model.

1483. MAR00004
   1-acylglycerol-chylomicron pool [extracellular] → 1-acylglycerol-chylomicron pool [cytosol]

1484. MAR00015
   NEFA blood pool in → 0.0048 (10Z)-heptadecenoic acid + 0.0016 (11Z,14Z)-eicosadienoic acid + 0.0016 (11Z,14Z,17Z)-eicosatrienoic acid + 0.0001 (13Z)-eicosenoic acid + 0.0001 (13Z)-octadecenoic acid + 0.0001 (13Z,16Z)-docosadienoic acid + 0.0001 (4Z,7Z,10Z,13Z,16Z)-DPA + 0.0001 (6Z,9Z)-octadecadienoic acid + 0.0001 (6Z,9Z,12Z,15Z,18Z)-TPA + 0.0001 (6Z,9Z,12Z,15Z,18Z,21Z)-THA + 0.0001 (7Z)-octadecenoic acid + 0.0001 (7Z)-tetradecenoic acid + 0.0001 (9E)-tetradecenoic acid + 0.0001 (9Z,12Z,15Z,18Z)-TTA + 0.0001 (9Z,12Z,15Z,18Z,21Z)-TPA + 0.0001 10,13,16,19-docosatetraenoic acid + 0.0001 10,13,16-docosatriynoic acid + 0.0001 12,15,18,21-tetracosatetraenoic acid + 0.0001 13,16,19-docosatrienoic acid + 0.0001 7-palmitoleic acid + 0.0001 8,11-eicosadienoic acid + 0.0001 9-eicosenoic acid + 0.0001 9-heptadecylenic acid + 0.0017 adrenic acid + 0.0137 arachidonate + 0.0007 behenic acid + 0.0005 cerotic acid + 0.0001 cis-cetoleic acid + 0.0002 cis-erucic acid + 0.0001 cis-gondoic acid + 0.0001 cis-vaccenic acid + 0.0046 DHA + 0.0025 dihomo-gamma-linolenate + 0.0019 DPA + 0.0011 eicosanoate + 0.0001 elaidate + 0.002 EPA + 0.0048 gamma-linolenate + 0.0001 henicosanoic acid + 0.0034 lauric acid + 0.0012 lignocerate + 0.071 linoleate + 0.0005 linolenate + 0.0056 margaric acid + 0.0005 mead acid + 0.0283 myristic acid + 0.0003 nervonic acid + 0.0001 nonadecylic acid + 0.3746 oleate + 0.0001 omega-3-arachidonic acid + 0.2949 palmitate + 0.0686 palmitolate + 0.003 pentadecylic acid + 0.0001 physeteric acid + 0.1031 stearate + 0.0001 stearidonic acid + 0.0002 tricosanoic acid + 0.0001 tridecylic acid + 0.0001 ximenic acid  (extracellular) Closed in the default model.

1485. MAR00240
   (10Z)-heptadecenoic acid [extracellular] → (10Z)-heptadecenoic acid [cytosol]
   Genes: SLC27A6 or FABP3 or SLC27A1 or CD36 or SLC27A3 or FABP2 or FABP1 or FABP7 or FABP5 or SLC27A4 or FABP6 or FABP4 or FABP12 or FABP9

1486. MAR00243
   (10Z)-heptadecenoic acid [cytosol] + ATP [cytosol] + H2O [cytosol] → (10Z)-heptadecenoic acid [extracellular] + ADP [cytosol] + H+ [cytosol] + Pi [cytosol]
   Genes: ABCA1

1487. MAR00428
   (11Z,14Z)-eicosadienoic acid [extracellular] → (11Z,14Z)-eicosadienoic acid [cytosol]
   Genes: SLC27A6 or FABP3 or SLC27A1 or CD36 or SLC27A3 or FABP2 or FABP1 or FABP7 or FABP5 or SLC27A4 or FABP6 or FABP4 or FABP12 or FABP9

1488. MAR00431
   (11Z,14Z)-eicosadienoic acid [cytosol] + ATP [cytosol] + H2O [cytosol] → (11Z,14Z)-eicosadienoic acid [extracellular] + ADP [cytosol] + H+ [cytosol] + Pi [cytosol]
   Genes: ABCA1

1489. MAR00380
   (11Z,14Z,17Z)-eicosatrienoic acid [extracellular] → (11Z,14Z,17Z)-eicosatrienoic acid [cytosol]
   Genes: SLC27A6 or FABP3 or SLC27A1 or CD36 or SLC27A3 or FABP2 or FABP1 or FABP7 or FABP5 or SLC27A4 or FABP6 or FABP4 or FABP12 or FABP9

1490. MAR00383
   (11Z,14Z,17Z)-eicosatrienoic acid [cytosol] + ATP [cytosol] + H2O [cytosol] → (11Z,14Z,17Z)-eicosatrienoic acid [extracellular] + ADP [cytosol] + H+ [cytosol] + Pi [cytosol]
   Genes: ABCA1

1491. MAR00288
   (13Z)-eicosenoic acid [extracellular] → (13Z)-eicosenoic acid [cytosol]
   Genes: SLC27A6 or FABP3 or SLC27A1 or CD36 or SLC27A3 or FABP2 or FABP1 or FABP7 or FABP5 or SLC27A4 or FABP6 or FABP4 or FABP12 or FABP9

1492. MAR00291
   (13Z)-eicosenoic acid [cytosol] + ATP [cytosol] + H2O [cytosol] → (13Z)-eicosenoic acid [extracellular] + ADP [cytosol] + H+ [cytosol] + Pi [cytosol]
   Genes: ABCA1

1493. MAR00254
   (13Z)-octadecenoic acid [extracellular] → (13Z)-octadecenoic acid [cytosol]
   Genes: SLC27A6 or FABP3 or SLC27A1 or CD36 or SLC27A3 or FABP2 or FABP1 or FABP7 or FABP5 or SLC27A4 or FABP6 or FABP4 or FABP12 or FABP9 Closed in the default model.

1494. MAR00257
   (13Z)-octadecenoic acid [cytosol] + ATP [cytosol] + H2O [cytosol] → (13Z)-octadecenoic acid [extracellular] + ADP [cytosol] + H+ [cytosol] + Pi [cytosol]
   Genes: ABCA1

1495. MAR00432
   (13Z,16Z)-docosadienoic acid [extracellular] → (13Z,16Z)-docosadienoic acid [cytosol]
   Genes: SLC27A6 or FABP3 or SLC27A1 or CD36 or SLC27A3 or FABP2 or FABP1 or FABP7 or FABP5 or SLC27A4 or FABP6 or FABP4 or FABP12 or FABP9

1496. MAR00435
   (13Z,16Z)-docosadienoic acid [cytosol] + ATP [cytosol] + H2O [cytosol] → (13Z,16Z)-docosadienoic acid [extracellular] + ADP [cytosol] + H+ [cytosol] + Pi [cytosol]
   Genes: ABCA1

1497. MAR00424
   (4Z,7Z,10Z,13Z,16Z)-DPA [extracellular] → (4Z,7Z,10Z,13Z,16Z)-DPA [cytosol]
   Genes: SLC27A6 or FABP3 or SLC27A1 or CD36 or SLC27A3 or FABP2 or FABP1 or FABP7 or FABP5 or SLC27A4 or FABP6 or FABP4 or FABP12 or FABP9

1498. MAR00427
   (4Z,7Z,10Z,13Z,16Z)-DPA [cytosol] + ATP [cytosol] + H2O [cytosol] → (4Z,7Z,10Z,13Z,16Z)-DPA [extracellular] + ADP [cytosol] + H+ [cytosol] + Pi [cytosol]
   Genes: ABCA1

1499. MAR00274
   (6Z,9Z)-octadecadienoic acid [extracellular] → (6Z,9Z)-octadecadienoic acid [cytosol]
   Genes: SLC27A6 or FABP3 or SLC27A1 or CD36 or SLC27A3 or FABP2 or FABP1 or FABP7 or FABP5 or SLC27A4 or FABP6 or FABP4 or FABP12 or FABP9

1500. MAR00277
   (6Z,9Z)-octadecadienoic acid [cytosol] + ATP [cytosol] + H2O [cytosol] → (6Z,9Z)-octadecadienoic acid [extracellular] + ADP [cytosol] + H+ [cytosol] + Pi [cytosol]
   Genes: ABCA1

1501. MAR00420
   (6Z,9Z,12Z,15Z,18Z)-TPA [extracellular] → (6Z,9Z,12Z,15Z,18Z)-TPA [cytosol]
   Genes: SLC27A6 or FABP3 or SLC27A1 or CD36 or SLC27A3 or FABP2 or FABP1 or FABP7 or FABP5 or SLC27A4 or FABP6 or FABP4 or FABP12 or FABP9

1502. MAR00423
   (6Z,9Z,12Z,15Z,18Z)-TPA [cytosol] + ATP [cytosol] + H2O [cytosol] → (6Z,9Z,12Z,15Z,18Z)-TPA [extracellular] + ADP [cytosol] + H+ [cytosol] + Pi [cytosol]
   Genes: ABCA1

1503. MAR00372
   (6Z,9Z,12Z,15Z,18Z,21Z)-THA [extracellular] → (6Z,9Z,12Z,15Z,18Z,21Z)-THA [cytosol]
   Genes: SLC27A6 or FABP3 or SLC27A1 or CD36 or SLC27A3 or FABP2 or FABP1 or FABP7 or FABP5 or SLC27A4 or FABP6 or FABP4 or FABP12 or FABP9

1504. MAR00375
   (6Z,9Z,12Z,15Z,18Z,21Z)-THA [cytosol] + ATP [cytosol] + H2O [cytosol] → (6Z,9Z,12Z,15Z,18Z,21Z)-THA [extracellular] + ADP [cytosol] + H+ [cytosol] + Pi [cytosol]
   Genes: ABCA1

1505. MAR00270
   (7Z)-octadecenoic acid [extracellular] → (7Z)-octadecenoic acid [cytosol]
   Genes: SLC27A6 or FABP3 or SLC27A1 or CD36 or SLC27A3 or FABP2 or FABP1 or FABP7 or FABP5 or SLC27A4 or FABP6 or FABP4 or FABP12 or FABP9 Closed in the default model.

1506. MAR00273
   (7Z)-octadecenoic acid [cytosol] + ATP [cytosol] + H2O [cytosol] → (7Z)-octadecenoic acid [extracellular] + ADP [cytosol] + H+ [cytosol] + Pi [cytosol]
   Genes: ABCA1

1507. MAR00203
   (7Z)-tetradecenoic acid [extracellular] → (7Z)-tetradecenoic acid [cytosol]
   Genes: SLC27A6 or FABP3 or SLC27A1 or CD36 or SLC27A3 or FABP2 or FABP1 or FABP7 or FABP5 or SLC27A4 or FABP6 or FABP4 or FABP12 or FABP9

1508. MAR00207
   (7Z)-tetradecenoic acid [cytosol] + ATP [cytosol] + H2O [cytosol] → (7Z)-tetradecenoic acid [extracellular] + ADP [cytosol] + H+ [cytosol] + Pi [cytosol]
   Genes: ABCA1

1509. MAR00199
   (9E)-tetradecenoic acid [extracellular] → (9E)-tetradecenoic acid [cytosol]
   Genes: SLC27A6 or FABP3 or SLC27A1 or CD36 or SLC27A3 or FABP2 or FABP1 or FABP7 or FABP5 or SLC27A4 or FABP6 or FABP4 or FABP12 or FABP9 Closed in the default model.

1510. MAR00202
   (9E)-tetradecenoic acid [cytosol] + ATP [cytosol] + H2O [cytosol] → (9E)-tetradecenoic acid [extracellular] + ADP [cytosol] + H+ [cytosol] + Pi [cytosol]
   Genes: ABCA1

1511. MAR00416
   (9Z,12Z,15Z,18Z)-TTA [extracellular] → (9Z,12Z,15Z,18Z)-TTA [cytosol]
   Genes: SLC27A6 or FABP3 or SLC27A1 or CD36 or SLC27A3 or FABP2 or FABP1 or FABP7 or FABP5 or SLC27A4 or FABP6 or FABP4 or FABP12 or FABP9

1512. MAR00419
   (9Z,12Z,15Z,18Z)-TTA [cytosol] + ATP [cytosol] + H2O [cytosol] → (9Z,12Z,15Z,18Z)-TTA [extracellular] + ADP [cytosol] + H+ [cytosol] + Pi [cytosol]
   Genes: ABCA1

1513. MAR00368
   (9Z,12Z,15Z,18Z,21Z)-TPA [extracellular] → (9Z,12Z,15Z,18Z,21Z)-TPA [cytosol]
   Genes: SLC27A6 or FABP3 or SLC27A1 or CD36 or SLC27A3 or FABP2 or FABP1 or FABP7 or FABP5 or SLC27A4 or FABP6 or FABP4 or FABP12 or FABP9

1514. MAR00371
   (9Z,12Z,15Z,18Z,21Z)-TPA [cytosol] + ATP [cytosol] + H2O [cytosol] → (9Z,12Z,15Z,18Z,21Z)-TPA [extracellular] + ADP [cytosol] + H+ [cytosol] + Pi [cytosol]
   Genes: ABCA1

1515. MAR00388
   10,13,16,19-docosatetraenoic acid [extracellular] → 10,13,16,19-docosatetraenoic acid [cytosol]
   Genes: SLC27A6 or FABP3 or SLC27A1 or CD36 or SLC27A3 or FABP2 or FABP1 or FABP7 or FABP5 or SLC27A4 or FABP6 or FABP4 or FABP12 or FABP9

1516. MAR00391
   10,13,16,19-docosatetraenoic acid [cytosol] + ATP [cytosol] + H2O [cytosol] → 10,13,16,19-docosatetraenoic acid [extracellular] + ADP [cytosol] + H+ [cytosol] + Pi [cytosol]
   Genes: ABCA1

1517. MAR00436
   10,13,16-docosatriynoic acid [extracellular] → 10,13,16-docosatriynoic acid [cytosol]
   Genes: SLC27A6 or FABP3 or SLC27A1 or CD36 or SLC27A3 or FABP2 or FABP1 or FABP7 or FABP5 or SLC27A4 or FABP6 or FABP4 or FABP12 or FABP9

1518. MAR00439
   10,13,16-docosatriynoic acid [cytosol] + ATP [cytosol] + H2O [cytosol] → 10,13,16-docosatriynoic acid [extracellular] + ADP [cytosol] + H+ [cytosol] + Pi [cytosol]
   Genes: ABCA1

1519. MAR00392
   12,15,18,21-tetracosatetraenoic acid [extracellular] → 12,15,18,21-tetracosatetraenoic acid [cytosol]
   Genes: SLC27A6 or FABP3 or SLC27A1 or CD36 or SLC27A3 or FABP2 or FABP1 or FABP7 or FABP5 or SLC27A4 or FABP6 or FABP4 or FABP12 or FABP9

1520. MAR00395
   12,15,18,21-tetracosatetraenoic acid [cytosol] + ATP [cytosol] + H2O [cytosol] → 12,15,18,21-tetracosatetraenoic acid [extracellular] + ADP [cytosol] + H+ [cytosol] + Pi [cytosol]
   Genes: ABCA1

1521. MAR00384
   13,16,19-docosatrienoic acid [extracellular] → 13,16,19-docosatrienoic acid [cytosol]
   Genes: SLC27A6 or FABP3 or SLC27A1 or CD36 or SLC27A3 or FABP2 or FABP1 or FABP7 or FABP5 or SLC27A4 or FABP6 or FABP4 or FABP12 or FABP9

1522. MAR00387
   13,16,19-docosatrienoic acid [cytosol] + ATP [cytosol] + H2O [cytosol] → 13,16,19-docosatrienoic acid [extracellular] + ADP [cytosol] + H+ [cytosol] + Pi [cytosol]
   Genes: ABCA1

1523. MAR00232
   7-palmitoleic acid [extracellular] → 7-palmitoleic acid [cytosol]
   Genes: SLC27A6 or FABP3 or SLC27A1 or CD36 or SLC27A3 or FABP2 or FABP1 or FABP7 or FABP5 or SLC27A4 or FABP6 or FABP4 or FABP12 or FABP9 Closed in the default model.

1524. MAR00235
   7-palmitoleic acid [cytosol] + ATP [cytosol] + H2O [cytosol] → 7-palmitoleic acid [extracellular] + ADP [cytosol] + H+ [cytosol] + Pi [cytosol]
   Genes: ABCA1

1525. MAR00300
   8,11-eicosadienoic acid [extracellular] → 8,11-eicosadienoic acid [cytosol]
   Genes: SLC27A6 or FABP3 or SLC27A1 or CD36 or SLC27A3 or FABP2 or FABP1 or FABP7 or FABP5 or SLC27A4 or FABP6 or FABP4 or FABP12 or FABP9

1526. MAR00303
   8,11-eicosadienoic acid [cytosol] + ATP [cytosol] + H2O [cytosol] → 8,11-eicosadienoic acid [extracellular] + ADP [cytosol] + H+ [cytosol] + Pi [cytosol]
   Genes: ABCA1

1527. MAR00296
   9-eicosenoic acid [extracellular] → 9-eicosenoic acid [cytosol]
   Genes: SLC27A6 or FABP3 or SLC27A1 or CD36 or SLC27A3 or FABP2 or FABP1 or FABP7 or FABP5 or SLC27A4 or FABP6 or FABP4 or FABP12 or FABP9

1528. MAR00299
   9-eicosenoic acid [cytosol] + ATP [cytosol] + H2O [cytosol] → 9-eicosenoic acid [extracellular] + ADP [cytosol] + H+ [cytosol] + Pi [cytosol]
   Genes: ABCA1

1529. MAR00244
   9-heptadecylenic acid [extracellular] → 9-heptadecylenic acid [cytosol]
   Genes: SLC27A6 or FABP3 or SLC27A1 or CD36 or SLC27A3 or FABP2 or FABP1 or FABP7 or FABP5 or SLC27A4 or FABP6 or FABP4 or FABP12 or FABP9

1530. MAR00247
   9-heptadecylenic acid [cytosol] + ATP [cytosol] + H2O [cytosol] → 9-heptadecylenic acid [extracellular] + ADP [cytosol] + H+ [cytosol] + Pi [cytosol]
   Genes: ABCA1

1531. MAR00412
   adrenic acid [extracellular] → adrenic acid [cytosol]
   Genes: SLC27A6 or FABP3 or SLC27A1 or CD36 or SLC27A3 or FABP2 or FABP1 or FABP7 or FABP5 or SLC27A4 or FABP6 or FABP4 or FABP12 or FABP9 Closed in the default model.

1532. MAR00415
   adrenic acid [cytosol] + ATP [cytosol] + H2O [cytosol] → ADP [cytosol] + adrenic acid [extracellular] + H+ [cytosol] + Pi [cytosol]
   Genes: ABCA1

1533. MAR08944, EC 6.2.1.-
   adrenic acid [extracellular] + Na+ [extracellular] → adrenic acid [cytosol] + Na+ [cytosol]
   Genes: SLC27A6 or SLC27A1 or SLC27A3 or SLC27A4
   MetaNetX MNXR99457

1534. MAR00312
   behenic acid [extracellular] → behenic acid [cytosol]
   Genes: SLC27A6 or FABP3 or SLC27A1 or CD36 or SLC27A3 or FABP2 or FABP1 or FABP7 or FABP5 or SLC27A4 or FABP6 or FABP4 or FABP12 or FABP9

1535. MAR00317
   ATP [cytosol] + behenic acid [cytosol] + H2O [cytosol] → ADP [cytosol] + behenic acid [extracellular] + H+ [cytosol] + Pi [cytosol]
   Genes: ABCA1

1536. MAR00340
   cerotic acid [extracellular] → cerotic acid [cytosol]
   Genes: SLC27A6 or FABP3 or SLC27A1 or CD36 or SLC27A3 or FABP2 or FABP1 or FABP7 or FABP5 or SLC27A4 or FABP6 or FABP4 or FABP12 or FABP9

1537. MAR00343
   ATP [cytosol] + cerotic acid [cytosol] + H2O [cytosol] → ADP [cytosol] + cerotic acid [extracellular] + H+ [cytosol] + Pi [cytosol]
   Genes: ABCA1

1538. MAR00322
   cis-cetoleic acid [extracellular] → cis-cetoleic acid [cytosol]
   Genes: SLC27A6 or FABP3 or SLC27A1 or CD36 or SLC27A3 or FABP2 or FABP1 or FABP7 or FABP5 or SLC27A4 or FABP6 or FABP4 or FABP12 or FABP9

1539. MAR00325
   ATP [cytosol] + cis-cetoleic acid [cytosol] + H2O [cytosol] → ADP [cytosol] + cis-cetoleic acid [extracellular] + H+ [cytosol] + Pi [cytosol]
   Genes: ABCA1

1540. MAR00318
   cis-erucic acid [extracellular] → cis-erucic acid [cytosol]
   Genes: SLC27A6 or FABP3 or SLC27A1 or CD36 or SLC27A3 or FABP2 or FABP1 or FABP7 or FABP5 or SLC27A4 or FABP6 or FABP4 or FABP12 or FABP9

1541. MAR00321
   ATP [cytosol] + cis-erucic acid [cytosol] + H2O [cytosol] → ADP [cytosol] + cis-erucic acid [extracellular] + H+ [cytosol] + Pi [cytosol]
   Genes: ABCA1

1542. MAR00292
   cis-gondoic acid [extracellular] → cis-gondoic acid [cytosol]
   Genes: SLC27A6 or FABP3 or SLC27A1 or CD36 or SLC27A3 or FABP2 or FABP1 or FABP7 or FABP5 or SLC27A4 or FABP6 or FABP4 or FABP12 or FABP9

1543. MAR00295
   ATP [cytosol] + cis-gondoic acid [cytosol] + H2O [cytosol] → ADP [cytosol] + cis-gondoic acid [extracellular] + H+ [cytosol] + Pi [cytosol]
   Genes: ABCA1

1544. Transport of 11-Cis-Eicosenoate, Active (MAR11577)
   ATP [cytosol] + cis-gondoic acid [extracellular] + H2O [cytosol] → ADP [cytosol] + cis-gondoic acid [cytosol] + H+ [cytosol] + Pi [cytosol]
   Genes: SLC27A5 or SLC27A6 or SLC27A1 or SLC27A2 or SLC27A3 or SLC27A4
   Evidence: PMID 16868315, 17901542, 16357361, 17495600 Closed in the default model.

1545. MAR00258
   cis-vaccenic acid [extracellular] → cis-vaccenic acid [cytosol]
   Genes: SLC27A6 or FABP3 or SLC27A1 or CD36 or SLC27A3 or FABP2 or FABP1 or FABP7 or FABP5 or SLC27A4 or FABP6 or FABP4 or FABP12 or FABP9 Closed in the default model.

1546. MAR00261
   ATP [cytosol] + cis-vaccenic acid [cytosol] + H2O [cytosol] → ADP [cytosol] + cis-vaccenic acid [extracellular] + H+ [cytosol] + Pi [cytosol]
   Genes: ABCA1

1547. MAR00376
   DHA [extracellular] → DHA [cytosol]
   Genes: SLC27A6 or FABP3 or SLC27A1 or CD36 or SLC27A3 or FABP2 or FABP1 or FABP7 or FABP5 or SLC27A4 or FABP6 or FABP4 or FABP12 or FABP9 Closed in the default model.

1548. MAR00379
   ATP [cytosol] + DHA [cytosol] + H2O [cytosol] → ADP [cytosol] + DHA [extracellular] + H+ [cytosol] + Pi [cytosol]
   Genes: ABCA1

1549. MAR08945, EC 6.2.1.-
   DHA [extracellular] + Na+ [extracellular] → DHA [cytosol] + Na+ [cytosol]
   Genes: SLC27A6 or SLC27A1 or SLC27A3 or SLC27A4
   MetaNetX MNXR99458

1550. MAR00364
   DPA [extracellular] → DPA [cytosol]
   Genes: SLC27A6 or FABP3 or SLC27A1 or CD36 or SLC27A3 or FABP2 or FABP1 or FABP7 or FABP5 or SLC27A4 or FABP6 or FABP4 or FABP12 or FABP9

1551. MAR00367
   ATP [cytosol] + DPA [cytosol] + H2O [cytosol] → ADP [cytosol] + DPA [extracellular] + H+ [cytosol] + Pi [cytosol]
   Genes: ABCA1

1552. MAR00282
   eicosanoate [extracellular] → eicosanoate [cytosol]
   Genes: SLC27A6 or FABP3 or SLC27A1 or CD36 or SLC27A3 or FABP2 or FABP1 or FABP7 or FABP5 or SLC27A4 or FABP6 or FABP4 or FABP12 or FABP9 Closed in the default model.

1553. MAR00287
   ATP [cytosol] + eicosanoate [cytosol] + H2O [cytosol] → ADP [cytosol] + eicosanoate [extracellular] + H+ [cytosol] + Pi [cytosol]
   Genes: ABCA1

1554. MAR08942, EC 6.2.1.-
   eicosanoate [extracellular] + Na+ [extracellular] → eicosanoate [cytosol] + Na+ [cytosol]
   Genes: SLC27A6 or SLC27A1 or SLC27A3 or SLC27A4
   MetaNetX MNXR99455

1555. Uptake of Arachidate (MAR07807)
   ATP [cytosol] + CoA [cytosol] + eicosanoate [extracellular] → AMP [cytosol] + eicosanoyl-CoA [cytosol] + PPi [cytosol]
   Evidence: PMID 10518211, 20086080, 12856180, 26635907
   Rhea 46209, 46208; MetaNetX MNXR95919

1556. Fatty Acid Intracellular Transport (MAR00075)
   eicosanoyl-CoA [cytosol] ⇌ eicosanoyl-CoA [peroxisome]
   MetaNetX MNXR95914

1557. MAR00266
   elaidate [extracellular] → elaidate [cytosol]
   Genes: SLC27A6 or FABP3 or SLC27A1 or CD36 or SLC27A3 or FABP2 or FABP1 or FABP7 or FABP5 or SLC27A4 or FABP6 or FABP4 or FABP12 or FABP9
   Evidence: PMID 12856180, 12883891, 11023036, 1554704, 18021224, 4553030, 793184, 8725559, 8781017, 12739169
   MetaNetX MNXR97915 Closed in the default model.

1558. MAR00269
   ATP [cytosol] + elaidate [cytosol] + H2O [cytosol] → ADP [cytosol] + elaidate [extracellular] + H+ [cytosol] + Pi [cytosol]
   Genes: ABCA1
   Evidence: PMID 16858612
   MetaNetX MNXR105491

1559. MAR00360
   EPA [extracellular] → EPA [cytosol]
   Genes: SLC27A6 or FABP3 or SLC27A1 or CD36 or SLC27A3 or FABP2 or FABP1 or FABP7 or FABP5 or SLC27A4 or FABP6 or FABP4 or FABP12 or FABP9

1560. MAR00363
   ATP [cytosol] + EPA [cytosol] + H2O [cytosol] → ADP [cytosol] + EPA [extracellular] + H+ [cytosol] + Pi [cytosol]
   Genes: ABCA1

1561. MAR02575
   EPA [cytosol] ⇌ EPA [peroxisome]

1562. MAR02564
   EPA [cytosol] ⇌ EPA [nucleus]

1563. MAR02585, EC 1.14.99.1
   EPA + H+ + NADPH + O2 → (18R)-HEPE + H2O + NADP+  (cytosol)
   Genes: PTGS2 or PTGS1

1564. Transport (ATP-Dependent) into Extracellular Space (MAR11792), EC 3.6.3.44
   (18R)-HEPE [cytosol] + ATP [cytosol] + H2O [cytosol] → ADP [cytosol] + H+ [cytosol] + Pi [cytosol] + (18R)-HEPE [extracellular]
   Genes: ABCC1 or ABCC4
   Evidence: PMID 18353444, 23945567

1565. MAR02569
   EPA [cytosol] ⇌ EPA [endoplasmic reticulum]

1566. MAR00308
   henicosanoic acid [extracellular] → henicosanoic acid [cytosol]
   Genes: SLC27A6 or FABP3 or SLC27A1 or CD36 or SLC27A3 or FABP2 or FABP1 or FABP7 or FABP5 or SLC27A4 or FABP6 or FABP4 or FABP12 or FABP9

1567. MAR00311
   ATP [cytosol] + H2O [cytosol] + henicosanoic acid [cytosol] → ADP [cytosol] + H+ [cytosol] + henicosanoic acid [extracellular] + Pi [cytosol]
   Genes: ABCA1

1568. MAR00187
   lauric acid [extracellular] → lauric acid [cytosol]
   Genes: SLC27A6 or FABP3 or SLC27A1 or CD36 or SLC27A3 or FABP2 or FABP1 or FABP7 or FABP5 or SLC27A4 or FABP6 or FABP4 or FABP12 or FABP9
   Evidence: PMID 12856180, 12883891, 11023036, 1554704, 18021224, 4553030, 793184, 8725559, 8781017, 12739169
   MetaNetX MNXR97211 Closed in the default model.

1569. MAR00190
   ATP [cytosol] + H2O [cytosol] + lauric acid [cytosol] → ADP [cytosol] + H+ [cytosol] + lauric acid [extracellular] + Pi [cytosol]
   Genes: CA12 or CA2 or CA9 or CA14 or CA6 or CA1 or NAE1 or CA3 or ABCA1 or AP1G1 or CA4 or CA7 or CA5B or CA5A or CA8 or CA13
   Evidence: PMID 16858612
   MetaNetX MNXR105499

1570. MAR00330
   lignocerate [extracellular] → lignocerate [cytosol]
   Genes: SLC27A6 or FABP3 or SLC27A1 or CD36 or SLC27A3 or FABP2 or FABP1 or FABP7 or FABP5 or SLC27A4 or FABP6 or FABP4 or FABP12 or FABP9
   Evidence: PMID 12856180, 12883891, 11023036, 1554704, 18021224, 4553030, 793184, 8725559, 8781017, 12739169
   MetaNetX MNXR101065 Closed in the default model.

1571. MAR00335
   ATP [cytosol] + H2O [cytosol] + lignocerate [cytosol] → ADP [cytosol] + H+ [cytosol] + lignocerate [extracellular] + Pi [cytosol]
   Genes: ABCA1
   Evidence: PMID 16858612
   MetaNetX MNXR105494

1572. MAR08946, EC 6.2.1.-
   lignocerate [extracellular] + Na+ [extracellular] → lignocerate [cytosol] + Na+ [cytosol]
   Genes: SLC27A6 or SLC27A1 or SLC27A3 or SLC27A4
   MetaNetX MNXR99459

1573. Lignocerate Transport by FATP (MAR09894)
   ATP [cytosol] + CoA [cytosol] + lignocerate [extracellular] → AMP [cytosol] + PPi [cytosol] + tetracosanoyl-CoA [cytosol]
   Genes: SLC27A1 or SLC27A2

1574. MAR03019
   tetracosanoyl-CoA [cytosol] ⇌ tetracosanoyl-CoA [peroxisome]
   Genes: ABCD1

1575. Transport of Lignocericyl Coenzyme A from Cytosol to Peroxisome. (MAR06596)
   ATP [cytosol] + H2O [cytosol] + tetracosanoyl-CoA [cytosol] → ADP [cytosol] + H+ [cytosol] + Pi [cytosol] + tetracosanoyl-CoA [peroxisome]
   Genes: ABCD1 and ABCD2
   Evidence: PMID 17039367, 11248239, 18854420
   MetaNetX MNXR101061

1576. MAR00396
   linoleate [extracellular] → linoleate [cytosol]
   Genes: SLC27A6 or FABP3 or SLC27A1 or CD36 or SLC27A3 or FABP2 or FABP1 or FABP7 or FABP5 or SLC27A4 or FABP6 or FABP4 or FABP12 or FABP9
   Evidence: PMID 12883891, 12856180, 11023036, 1554704, 18021224, 4553030, 793184, 8725559, 8781017, 12739169
   MetaNetX MNXR101107 Closed in the default model.

1577. MAR00399
   ATP [cytosol] + H2O [cytosol] + linoleate [cytosol] → ADP [cytosol] + H+ [cytosol] + linoleate [extracellular] + Pi [cytosol]
   Genes: ABCA1
   Evidence: PMID 16858612
   MetaNetX MNXR105490

1578. Uptake of Linoleic Acid (MAR07152)
   ATP [cytosol] + CoA [cytosol] + linoleate [extracellular] → AMP [cytosol] + linoleoyl-CoA [cytosol] + PPi [cytosol]
   Genes: SLC27A4
   Evidence: PMID 10518211, 20086080, 12856180, 26635907
   MetaNetX MNXR101075

1579. MAR03013
   ATP [cytosol] + H2O [cytosol] + linoleoyl-CoA [cytosol] → ADP [cytosol] + H+ [cytosol] + linoleoyl-CoA [peroxisome] + Pi [cytosol]
   Genes: IDH3G or PDZD4 or ABCD1 or SLC6A8 or PNCK or DUSP9 or SSR4 or SRPK3 or BCAP31 or PLXNB3 or L1CAM
   Evidence: PMID 18619829
   MetaNetX MNXR106314

1580. Transport Reaction (MAR02331), EC 2.3.1.15
   linoleoyl-CoA [cytosol] → linoleoyl-CoA [endoplasmic reticulum]
   Evidence: PMID 17466261
   MetaNetX MNXR105455 Closed in the default model.

1581. MAR00236
   margaric acid [extracellular] → margaric acid [cytosol]
   Genes: SLC27A6 or FABP3 or SLC27A1 or CD36 or SLC27A3 or FABP2 or FABP1 or FABP7 or FABP5 or SLC27A4 or FABP6 or FABP4 or FABP12 or FABP9

1582. MAR00239
   ATP [cytosol] + H2O [cytosol] + margaric acid [cytosol] → ADP [cytosol] + H+ [cytosol] + margaric acid [extracellular] + Pi [cytosol]
   Genes: ABCA1

1583. MAR00304
   mead acid [extracellular] → mead acid [cytosol]
   Genes: SLC27A6 or FABP3 or SLC27A1 or CD36 or SLC27A3 or FABP2 or FABP1 or FABP7 or FABP5 or SLC27A4 or FABP6 or FABP4 or FABP12 or FABP9

1584. MAR00307
   ATP [cytosol] + H2O [cytosol] + mead acid [cytosol] → ADP [cytosol] + H+ [cytosol] + mead acid [extracellular] + Pi [cytosol]
   Genes: ABCA1

1585. MAR00195
   myristic acid [extracellular] → myristic acid [cytosol]
   Genes: SLC27A6 or FABP3 or SLC27A1 or CD36 or SLC27A3 or FABP2 or FABP1 or FABP7 or FABP5 or SLC27A4 or FABP6 or FABP4 or FABP12 or FABP9
   Evidence: PMID 12856180, 12883891, 11023036, 1554704, 18021224, 4553030, 793184, 8725559, 8781017, 12739169 Closed in the default model.

1586. MAR00198
   ATP [cytosol] + H2O [cytosol] + myristic acid [cytosol] → ADP [cytosol] + H+ [cytosol] + myristic acid [extracellular] + Pi [cytosol]
   Genes: ABCA1
   Evidence: PMID 16858612
   MetaNetX MNXR105500

1587. Uptake of Hexadecanoate (MAR08996)
   ATP [cytosol] + CoA [cytosol] + myristic acid [extracellular] → AMP [cytosol] + myristoyl-CoA [cytosol] + PPi [cytosol]
   Evidence: PMID 10518211, 20086080, 12856180, 26635907
   MetaNetX MNXR104970 Closed in the default model.

1588. MAR00017
   SMCFA-blood-pool → 0.125 butyrate + 0.125 decanoic acid + 0.125 heptylic acid + 0.125 hexanoic acid + 0.125 nonanoic acid + 0.125 octanoic acid + 0.125 undecylic acid + 0.125 valeric acid  (extracellular) Closed in the default model.

1589. MAR00179
   decanoic acid [extracellular] → decanoic acid [cytosol]
   Genes: SLC27A6 or FABP3 or SLC27A1 or CD36 or SLC27A3 or FABP2 or FABP1 or FABP7 or FABP5 or SLC27A4 or FABP6 or FABP4 or FABP12 or FABP9
   Evidence: PMID 12856180, 12883891, 11023036, 1554704, 18021224, 4553030, 793184, 8725559, 8781017, 12739169 Closed in the default model.

1590. ATP-Binding Cassette (ABC) Tcdb:3.A.1.211.1 (MAR02386), EC 1.3.1.27
   ATP [cytosol] + decanoic acid [cytosol] + H2O [cytosol] → ADP [cytosol] + decanoic acid [extracellular] + H+ [cytosol] + Pi [cytosol]
   Genes: ABCA1
   Evidence: PMID 16858612
   MetaNetX MNXR105498

1591. MAR00170
   heptylic acid [extracellular] → heptylic acid [cytosol]
   Genes: SLC27A6 or FABP3 or SLC27A1 or CD36 or SLC27A3 or FABP2 or FABP1 or FABP7 or FABP5 or SLC27A4 or FABP6 or FABP4 or FABP12 or FABP9 Closed in the default model.

1592. MAR00167
   hexanoic acid [extracellular] ⇌ hexanoic acid [cytosol]
   Genes: SLC27A6 or FABP3 or SLC27A1 or CD36 or SLC27A3 or FABP2 or FABP1 or FABP7 or FABP5 or SLC27A4 or FABP6 or FABP4 or FABP12 or FABP9

1593. MAR00176
   nonanoic acid [extracellular] ⇌ nonanoic acid [cytosol]
   Genes: SLC27A6 or FABP3 or SLC27A1 or CD36 or SLC27A3 or FABP2 or FABP1 or FABP7 or FABP5 or SLC27A4 or FABP6 or FABP4 or FABP12 or FABP9

1594. MAR00173
   octanoic acid [extracellular] ⇌ octanoic acid [cytosol]
   Genes: SLC27A6 or FABP3 or SLC27A1 or CD36 or SLC27A3 or FABP2 or FABP1 or FABP7 or FABP5 or SLC27A4 or FABP6 or FABP4 or FABP12 or FABP9

1595. MAR00183
   undecylic acid [extracellular] → undecylic acid [cytosol]
   Genes: SLC27A6 or FABP3 or SLC27A1 or CD36 or SLC27A3 or FABP2 or FABP1 or FABP7 or FABP5 or SLC27A4 or FABP6 or FABP4 or FABP12 or FABP9 Closed in the default model.